One subsystem of EMBL GEMs Papillibacter cinnamivorans DSM 12816, a genome-scale metabolic model of Papillibacter cinnamivorans DSM 12816: 3 reactions and 9 genes.
The model file names no subsystems; reactions are grouped by the subsystem or pathway that their identifiers have in BiGG, VMH, KEGG or MetaCyc, so a group may be only a fragment of its pathway.

1. 3-oxoacid CoA-transferase (Succinyl-CoA: acetoacetate), EC 2.8.3.5
   Acetoacetate + Succinyl-CoA → Acetoacetyl-CoA + Succinate  (cytosol)
   Genes: WP_084233535.1 or WP_084233587.1 or WP_084233700.1 or WP_084233954.1 or WP_084235290.1 or (WP_084233937.1 and WP_084234357.1) or (WP_084233954.1 and WP_084234357.1) or (WP_084234357.1 and WP_084234358.1)

2. 3-oxoacid CoA-transferase (Succinyl-CoA: 4-hydroxybutanoate)
   Gamma-hydroxybutyrate + Succinyl-CoA ⇌ Succinate + 4-Hydroxybutanoyl-CoA  (cytosol)
   Genes: WP_084233587.1 or WP_084233700.1 or WP_084235290.1

3. Vinylacetyl-CoA Delta-isomerase, EC 5.3.3.3
   Vinylacetyl-CoA ⇌ Crotonoyl-CoA  (cytosol)
   Genes: WP_084233206.1

Genes: WP_084233535.1, WP_084233587.1, WP_084233700.1, WP_084233954.1, WP_084235290.1, WP_084233937.1, WP_084234357.1, WP_084234358.1, WP_084233206.1

Subsystem: Central Metabolism